A KEGG organism pathway
Organism: Mycolicibacter hiberniae (Prokaryotes > Bacteria > Actinomycetota > Mycolicibacter) (part 8 of 8)
Genes are placed on KEGG's reference pathway by orthology. The organism may not use every step.

Further reactions:
  sn-Glycerol 3-phosphate <=> Glycerol. ATP + Glycerol <=> ADP + sn-Glycerol 3-phosphate (R00847, EC 2.7.1.30). Catalysed by glycerol kinase: glpK (MHIB_32380).
  sn-Glycerol 3-phosphate <=> Glycerone phosphate. sn-Glycerol 3-phosphate + FAD <=> Glycerone phosphate + FADH2 (R00848, EC 1.1.5.3). Catalysed by glycerol-3-phosphate dehydrogenase: glpD1 (MHIB_10810), glpD2 (MHIB_25430).
  Acylglycerone phosphate <=> O-Alkylglycerone phosphate. Acylglycerone phosphate + Long-chain alcohol <=> O-Alkylglycerone phosphate + Long-chain acid anion (R04311, EC 2.5.1.26). Catalysed by alkyldihydroxyacetonephosphate synthase: MHIB_10790.
  1,2-Diacyl-sn-glycerol <=> Phosphatidate. ATP + 1,2-Diacyl-sn-glycerol <=> ADP + Phosphatidate (R02240, EC 2.7.1.107). Catalysed by diacylglycerol kinase (ATP): MHIB_10780.
  N-Acetyl-D-glucosamine 6-phosphate <=> D-Glucosamine 6-phosphate. N-Acetyl-D-glucosamine 6-phosphate + H2O <=> D-Glucosamine 6-phosphate + Acetate (R02059, EC 3.5.1.25). Catalysed by N-acetylglucosamine-6-phosphate deacetylase: nagA (MHIB_25700).
  Ethylene <=> Ethylene oxide. Ethylene + Oxygen + NADH + H+ <=> Ethylene oxide + NAD+ + H2O (R05444, EC 1.14.13.69). Catalysed by alkene monooxygenase coupling protein: MHIB_39870.
  CDP-diacylglycerol <=> Phosphatidylglycerophosphate. CDP-diacylglycerol + sn-Glycerol 3-phosphate <=> CMP + Phosphatidylglycerophosphate (R01801, EC 2.7.8.5). Catalysed by CDP-diacylglycerol---glycerol-3-phosphate 3-phosphatidyltransferase: pgsA_2 (MHIB_19410).
  CDP-diacylglycerol + Phosphatidylglycerol <=> Cardiolipin. Phosphatidylglycerol + CDP-diacylglycerol <=> Cardiolipin + CMP (R02030, EC 2.7.8.41). Catalysed by cardiolipin synthase (CMP-forming): MHIB_13930.
  D-Glucose 6-phosphate <=> D-Glucose. ATP + D-Glucose <=> ADP + D-Glucose 6-phosphate (R00299, EC 2.7.1.2). Catalysed by glucokinase: MHIB_01860.
  D-Glucose 6-phosphate <=> D-Fructose 6-phosphate (R00771, EC 5.3.1.9). Catalysed by glucose-6-phosphate isomerase: pgi.
  D-Glucose 6-phosphate <=> 1D-myo-Inositol 3-phosphate (R07324, EC 5.5.1.4). Catalysed by myo-inositol-1-phosphate synthase: ino1 (MHIB_35950).
  Cys-Gly <=> Glycine + L-Cysteine. Cys-Gly + H2O <=> L-Cysteine + Glycine (R00899, EC 3.4.11.1, 3.4.11.2). Catalysed by leucyl aminopeptidase: pepA_1 (MHIB_11340); aminopeptidase N: pepN (MHIB_08970).
  R-S-Cysteinylglycine <=> S-Substituted L-cysteine. R-S-Cysteinylglycine + H2O <=> S-Substituted L-cysteine + Glycine (R04951, EC 3.4.11.1, 3.4.11.2). Catalysed by leucyl aminopeptidase: pepA_1; aminopeptidase N: pepN.
  Glutathione disulfide <=> Glutathione. Hydrogen peroxide + 2 Glutathione <=> Glutathione disulfide + 2 H2O (R00274, EC 1.11.1.9). Catalysed by glutathione peroxidase: MHIB_29780.
  L-Fuculose 1-phosphate <=> Glycerone phosphate. L-Fuculose 1-phosphate <=> Glycerone phosphate + (S)-Lactaldehyde (R02262, EC 4.1.2.17). Catalysed by L-fuculose-phosphate aldolase: MHIB_38240.
  Nitroalkane <=> Nitrite. Ethylnitronate + Oxygen + Reduced FMN <=> Acetaldehyde + Nitrite + FMN + H2O (R00025, EC 1.13.12.16). Catalysed by nitronate monooxygenase: MHIB_18550, MHIB_19810.
  L-Asparagine <=> L-Aspartate. L-Asparagine + H2O <=> L-Aspartate + Ammonia (R00485, EC 3.5.1.1). Catalysed by L-asparaginase: ansA (MHIB_16350).
  Nitrile <=> Ammonia. Nitrile + 2 H2O <=> Carboxylate + Ammonia (R00540, EC 3.5.5.1). Catalysed by nitrilase: MHIB_11990, MHIB_38620.
  L-Asparagine <=> L-Aspartate. ATP + L-Aspartate + L-Glutamine + H2O <=> AMP + Diphosphate + L-Asparagine + L-Glutamate (R00578, EC 6.3.5.4). Catalysed by asparagine synthase (glutamine-hydrolysing): asnB (MHIB_11450).
  ITP <=> IMP. ITP + H2O <=> IMP + Diphosphate (R00720, EC 3.6.1.66). Catalysed by XTP/dITP diphosphohydrolase: rdgB; XTP/dITP diphosphohydrolase: rdgB, mazG.
  ITP <=> IDP. ATP + IDP <=> ADP + ITP (R00722, EC 2.7.4.6). Catalysed by nucleoside-diphosphate kinase: ndk.
  Ethanol <=> Acetaldehyde. Ethanol + NADP+ <=> Acetaldehyde + NADPH + H+ (R00746, EC 1.1.1.2). Catalysed by alcohol dehydrogenase (NADP+): adhC2 (MHIB_22080).
  Ethanol <=> Acetaldehyde. Ethanol + NAD+ <=> Acetaldehyde + NADH + H+ (R00754, EC 1.1.1.1). Catalysed by alcohol dehydrogenase: MHIB_18460; S-(hydroxymethyl)glutathione dehydrogenase / alcohol dehydrogenase: MHIB_30120, MHIB_33530; alcohol dehydrogenase, propanol-preferring: adhA.
  D-Sorbitol <=> D-Fructose. D-Sorbitol + NAD+ <=> D-Fructose + NADH + H+ (R00875, EC 1.1.1.14). Catalysed by L-iditol 2-dehydrogenase: MHIB_33890.
  Dolichyl phosphate D-mannose <=> GDP-mannose + Dolichyl phosphate. GDP-mannose + Dolichyl phosphate <=> GDP + Dolichyl phosphate D-mannose (R01009, EC 2.4.1.83). Catalysed by dolichol-phosphate mannosyltransferase: ppm1 (MHIB_15590).
  D-Ribose <=> D-Ribose 5-phosphate. ATP + D-Ribose <=> ADP + D-Ribose 5-phosphate (R01051, EC 2.7.1.15). Catalysed by ribokinase: rbsK (MHIB_09320).
  Butanal <=> Butanoyl-CoA. Butanal + CoA + NAD+ <=> Butanoyl-CoA + NADH + H+ (R01172, EC 1.2.1.10). Catalysed by acetaldehyde dehydrogenase: mhpF, MHIB_30700.
  O-Acetyl-L-homoserine <=> L-Homocysteine. O-Acetyl-L-homoserine + Hydrogen sulfide <=> L-Homocysteine + Acetate (R01287, EC 2.5.1.49). Catalysed by O-acetylhomoserine (thiol)-lyase: metC.
  Cob(I)alamin <=> Cobamide coenzyme. ATP + Cob(I)alamin <=> Triphosphate + Cobamide coenzyme (R01492, EC 2.5.1.17). Catalysed by cob(I)alamin adenosyltransferase: MHIB_08060.
  Pyridoxal <=> Pyridoxamine. Pyridoxamine + H2O + Oxygen <=> Pyridoxal + Ammonia + Hydrogen peroxide (R01710, EC 1.4.3.5). Catalysed by pyridoxamine 5'-phosphate oxidase: pdxH, MHIB_11500.
  Pyridoxal <=> Pyridoxine. Pyridoxine + Oxygen <=> Pyridoxal + Hydrogen peroxide (R01711, EC 1.4.3.5). Catalysed by pyridoxamine 5'-phosphate oxidase: pdxH, MHIB_11500.
  (R)-S-Lactoylglutathione <=> (R)-Lactate. (R)-S-Lactoylglutathione + H2O <=> Glutathione + (R)-Lactate (R01736, EC 3.1.2.6). Catalysed by hydroxyacylglutathione hydrolase: MHIB_18110.
  O-Acetyl-L-homoserine <=> L-Homoserine. Acetyl-CoA + L-Homoserine <=> CoA + O-Acetyl-L-homoserine (R01776, EC 2.3.1.31). Catalysed by homoserine O-acetyltransferase/O-succinyltransferase: metX.
  O-Acetyl-L-homoserine <=> L-Homocysteine. O-Acetyl-L-homoserine + Thiosulfate + Thioredoxin + H+ <=> L-Homocysteine + Sulfite + Thioredoxin disulfide + Acetate (R02026). Catalysed by cystathionine gamma-synthase: metB; O-acetylhomoserine (thiol)-lyase: metC.
  Imidazole-4-acetaldehyde <=> Imidazole-4-acetate. Imidazole-4-acetaldehyde + NAD+ + H2O <=> Imidazole-4-acetate + NADH + H+ (R04065, EC 1.2.1.3). Catalysed by aldehyde dehydrogenase (NAD+): MHIB_00780, MHIB_23950, MHIB_27880, MHIB_28710, MHIB_29160, aldA_1, MHIB_33150, MHIB_40540, aldA_2.
  5alpha-Pregnane-3,20-dione <=> Progesterone. 5alpha-Pregnane-3,20-dione + NADP+ <=> Progesterone + NADPH + H+ (R02208, EC 1.3.1.22). Catalysed by 3-oxo-5-alpha-steroid 4-dehydrogenase 1: MHIB_25630.
  Nicotinamide-beta-riboside <=> Nicotinamide. Nicotinamide-beta-riboside + Orthophosphate <=> Nicotinamide + alpha-D-Ribose 1-phosphate (R02294, EC 2.4.2.1). Catalysed by purine-nucleoside phosphorylase: punA.
  Nicotinamide D-ribonucleotide <=> NAD+. NAD+ + H2O <=> AMP + Nicotinamide D-ribonucleotide (R00103, EC 3.6.1.22, 3.6.1.9). Catalysed by NAD+ diphosphatase: nudC; nucleoside triphosphate diphosphatase: mazG.
  Nicotinamide D-ribonucleotide <=> NAD+. ATP + Nicotinamide D-ribonucleotide <=> Diphosphate + NAD+ (R00137, EC 2.7.7.18). Catalysed by nicotinate-nucleotide adenylyltransferase: nadD.
  Deoxycytidine <=> Deoxyuridine. Deoxycytidine + H2O <=> Deoxyuridine + Ammonia (R02485, EC 3.5.4.5). Catalysed by cytidine deaminase: cdd.
  Deoxyuridine <=> Uracil. Deoxyuridine + Orthophosphate <=> Uracil + 2-Deoxy-D-ribose 1-phosphate (R02484, EC 2.4.2.4, 2.4.2.1). Catalysed by thymidine phosphorylase: deoA; purine-nucleoside phosphorylase: punA.
  (R)-S-Lactoylglutathione <=> Methylglyoxal. (R)-S-Lactoylglutathione <=> Glutathione + Methylglyoxal (R02530, EC 4.4.1.5). Catalysed by lactoylglutathione lyase: MHIB_34290.
  beta-D-Fructose 6-phosphate <=> alpha-D-Glucose 6-phosphate. alpha-D-Glucose 6-phosphate <=> beta-D-Fructose 6-phosphate (R02740, EC 5.3.1.9). Catalysed by glucose-6-phosphate isomerase: pgi.
  2-Deoxy-D-ribose 5-phosphate <=> D-Glyceraldehyde 3-phosphate. 2-Deoxy-D-ribose 5-phosphate <=> D-Glyceraldehyde 3-phosphate + Acetaldehyde (R01066, EC 4.1.2.4). Catalysed by deoxyribose-phosphate aldolase: deoC (MHIB_39830).
  2-Deoxy-D-ribose 5-phosphate <=> Deoxyribose. 2-Deoxy-D-ribose 5-phosphate + ADP <=> Deoxyribose + ATP (R02750, EC 2.7.1.15). Catalysed by ribokinase: rbsK.
  3-Oxoacyl-[acyl-carrier protein] <=> (3R)-3-Hydroxyacyl-[acyl-carrier protein]. (3R)-3-Hydroxyacyl-[acyl-carrier protein] + NADP+ <=> 3-Oxoacyl-[acyl-carrier protein] + NADPH + H+ (R02767, EC 1.1.1.100). Catalysed by 3-oxoacyl-[acyl-carrier protein] reductase: fabG_2, MHIB_28090, MHIB_29980, MHIB_31040, fabG4, MHIB_40620.
  UDP-N-acetylmuramoyl-L-alanine <=> UDP-N-acetylmuramoyl-L-alanyl-D-glutamate. ATP + UDP-N-acetylmuramoyl-L-alanine + D-Glutamate <=> ADP + Orthophosphate + UDP-N-acetylmuramoyl-L-alanyl-D-glutamate (R02783, EC 6.3.2.9). Catalysed by UDP-N-acetylmuramoylalanine--D-glutamate ligase: murD (MHIB_11870).
  UDP-N-acetylmuramoyl-L-alanyl-gamma-D-glutamyl-L-lysine <=> UDPMurNAc(oyl-L-Ala-D-gamma-Glu-L-Lys-D-Ala-D-Ala). ATP + UDP-N-acetylmuramoyl-L-alanyl-gamma-D-glutamyl-L-lysine + D-Alanyl-D-alanine <=> ADP + Orthophosphate + UDPMurNAc(oyl-L-Ala-D-gamma-Glu-L-Lys-D-Ala-D-Ala) (R04573, EC 6.3.2.10). Catalysed by UDP-N-acetylmuramoyl-tripeptide--D-alanyl-D-alanine ligase: murF.
  UDPMurNAc(oyl-L-Ala-D-gamma-Glu-L-Lys-D-Ala-D-Ala) <=> MurAc(oyl-L-Ala-D-gamma-Glu-L-Lys-D-Ala-D-Ala)-diphospho-undecaprenol. UDPMurNAc(oyl-L-Ala-D-gamma-Glu-L-Lys-D-Ala-D-Ala) + di-trans,poly-cis-Undecaprenyl phosphate <=> UMP + MurAc(oyl-L-Ala-D-gamma-Glu-L-Lys-D-Ala-D-Ala)-diphospho-undecaprenol (R05629, EC 2.7.8.13). Catalysed by phospho-N-acetylmuramoyl-pentapeptide-transferase: mraY.
  MurAc(oyl-L-Ala-D-gamma-Glu-L-Lys-D-Ala-D-Ala)-diphospho-undecaprenol <=> Undecaprenyl-diphospho-N-acetylmuramoyl-(N-acetylglucosamine)-L-alanyl-gamma-D-glutamyl-L-lysyl-D-alanyl-D-alanine. MurAc(oyl-L-Ala-D-gamma-Glu-L-Lys-D-Ala-D-Ala)-diphospho-undecaprenol + UDP-N-acetyl-alpha-D-glucosamine <=> Undecaprenyl-diphospho-N-acetylmuramoyl-(N-acetylglucosamine)-L-alanyl-gamma-D-glutamyl-L-lysyl-D-alanyl-D-alanine + UDP (R05662, EC 2.4.1.227). Catalysed by UDP-N-acetylglucosamine--N-acetylmuramyl-(pentapeptide) pyrophosphoryl-undecaprenol N-acetylglucosamine transferase: murG.
  Undecaprenyl-diphospho-N-acetylmuramoyl-(N-acetylglucosamine)-L-alanyl-gamma-D-glutamyl-L-lysyl-D-alanyl-D-alanine <=> Undecaprenyl-diphospho-N-acetylmuramoyl-(N-acetylglucosamine)-L-alanyl-D-isoglutaminyl-L-lysyl-D-alanyl-D-alanine. ATP + Undecaprenyl-diphospho-N-acetylmuramoyl-(N-acetylglucosamine)-L-alanyl-gamma-D-glutamyl-L-lysyl-D-alanyl-D-alanine + Ammonia <=> ADP + Orthophosphate + Undecaprenyl-diphospho-N-acetylmuramoyl-(N-acetylglucosamine)-L-alanyl-D-isoglutaminyl-L-lysyl-D-alanyl-D-alanine (R05030, EC 6.3.5.13). Catalysed by lipid II isoglutaminyl synthase (glutamine-hydrolysing): cobQ2 (MHIB_37780); lipid II isoglutaminyl synthase (glutamine-hydrolysing): MHIB_37790.
  XTP <=> Xanthosine 5'-phosphate. XTP + H2O <=> Xanthosine 5'-phosphate + Diphosphate (R02720, EC 3.6.1.66). Catalysed by XTP/dITP diphosphohydrolase: rdgB.
  Pantetheine <=> Pantetheine 4'-phosphate. ATP + Pantetheine <=> ADP + Pantetheine 4'-phosphate (R02971, EC 2.7.1.33). Catalysed by type I pantothenate kinase: coaA; type III pantothenate kinase: coaX.
  UDP-N-acetylmuramoyl-L-alanine <=> UDP-N-acetylmuramate. ATP + UDP-N-acetylmuramate + L-Alanine <=> ADP + Orthophosphate + UDP-N-acetylmuramoyl-L-alanine (R03193, EC 6.3.2.8). Catalysed by UDP-N-acetylmuramate--alanine ligase: murC (MHIB_11900).
  O-Acetyl-L-homoserine <=> L-Cystathionine. O-Acetyl-L-homoserine + L-Cysteine <=> L-Cystathionine + Acetate (R03217, EC 2.5.1.48). Catalysed by cystathionine gamma-synthase: metB.
  4-Trimethylammoniobutanal <=> 4-Trimethylammoniobutanoate. 4-Trimethylammoniobutanal + NAD+ + H2O <=> 4-Trimethylammoniobutanoate + NADH + H+ (R03283, EC 1.2.1.3). Catalysed by aldehyde dehydrogenase (NAD+): MHIB_00780, MHIB_23950, MHIB_27880, MHIB_28710, MHIB_29160, aldA_1, MHIB_33150, MHIB_40540, aldA_2.
  2-Carboxy-2,5-dihydro-5-oxofuran-2-acetate <=> 3-Carboxy-cis,cis-muconate (R03307, EC 5.5.1.2). Catalysed by 3-carboxy-cis,cis-muconate cycloisomerase: pcaB (MHIB_21410).
  3-Carboxy-cis,cis-muconate <=> 3,4-Dihydroxybenzoate. 3,4-Dihydroxybenzoate + Oxygen <=> 3-Carboxy-cis,cis-muconate (R01631, EC 1.13.11.3). Catalysed by protocatechuate 3,4-dioxygenase, alpha subunit: pcaG (MHIB_21400); protocatechuate 3,4-dioxygenase, beta subunit: pcaH (MHIB_21390).
  3-(2,3-Dihydroxyphenyl)propanoate <=> 2-Hydroxy-6-oxonona-2,4-diene-1,9-dioate. 3-(2,3-Dihydroxyphenyl)propanoate + Oxygen <=> 2-Hydroxy-6-oxonona-2,4-diene-1,9-dioate (R04376, EC 1.13.11.16). Catalysed by 2,3-dihydroxyphenylpropionate 1,2-dioxygenase: mhpB.
  2-Carboxy-2,5-dihydro-5-oxofuran-2-acetate <=> 2-Oxo-2,3-dihydrofuran-5-acetate. 2-Carboxy-2,5-dihydro-5-oxofuran-2-acetate <=> 2-Oxo-2,3-dihydrofuran-5-acetate + CO2 (R03470, EC 4.1.1.44). Catalysed by 4-carboxymuconolactone decarboxylase: MHIB_28940, MHIB_29990; 3-oxoadipate enol-lactonase / 4-carboxymuconolactone decarboxylase: MHIB_21420.
  Cyanate <=> Carbamate. Cyanate + H+ + HCO3- <=> CO2 + Carbamate (R03546, EC 4.2.1.104). Catalysed by cyanate lyase: cynS (MHIB_01670).
  Carbamate <=> Carbamoyl phosphate. ATP + Carbamate <=> ADP + Carbamoyl phosphate (R01395, EC 6.3.5.5). Catalysed by carbamoyl-phosphate synthase large subunit: carB; carbamoyl-phosphate synthase small subunit: carA.
  D-Allose 6-phosphate <=> D-Allulose 6-phosphate (R09030, EC 5.3.1.6). Catalysed by ribose 5-phosphate isomerase B: rpiB.
  L-Selenocysteine <=> L-Alanine + Hydrogen selenide. L-Selenocysteine + Reduced acceptor <=> Hydrogen selenide + L-Alanine + Acceptor (R03599, EC 4.4.1.16). Catalysed by cysteine desulfurase / selenocysteine lyase: csd (MHIB_16970), MHIB_31870.
  Hydrogen selenide <=> Selenophosphoric acid. ATP + Hydrogen selenide + H2O <=> AMP + Selenophosphoric acid + Orthophosphate (R03595, EC 2.7.9.3). Catalysed by selenide, water dikinase: selD (MHIB_32490).
  Selenophosphoric acid <=> L-Selenocysteinyl-tRNA(Sec). L-Seryl-tRNA(Sec) + Selenophosphoric acid <=> L-Selenocysteinyl-tRNA(Sec) + Orthophosphate (R08219, EC 2.9.1.1). Catalysed by L-seryl-tRNA(Ser) seleniumtransferase: selA (MHIB_32520).
  Phylloquinone <=> Phylloquinol. Phylloquinone + NADH + H+ <=> Phylloquinol + NAD+ (R03816, EC 1.6.5.2). Catalysed by NAD(P)H dehydrogenase (quinone): wrbA.
  Glutaminyl-tRNA <=> L-Glutamyl-tRNA(Gln). Glutaminyl-tRNA + L-Glutamate + Orthophosphate + ADP <=> L-Glutamyl-tRNA(Gln) + L-Glutamine + ATP + H2O (R03905, EC 6.3.5.7). Catalysed by aspartyl-tRNA(Asn)/glutamyl-tRNA(Gln) amidotransferase subunit A: gatA (MHIB_21660); aspartyl-tRNA(Asn)/glutamyl-tRNA(Gln) amidotransferase subunit B: gatB (MHIB_21610); aspartyl-tRNA(Asn)/glutamyl-tRNA(Gln) amidotransferase subunit C: gatC (MHIB_21670).
  3-Hydroxyisovaleryl-CoA <=> 3-Methylcrotonyl-CoA. 3-Hydroxyisovaleryl-CoA <=> 3-Methylcrotonyl-CoA + H2O (R04137, EC 4.2.1.17). Catalysed by enoyl-CoA hydratase: echA8_2, echA14, MHIB_16900, echA17; 3-hydroxyacyl-CoA dehydrogenase / enoyl-CoA hydratase / 3-hydroxybutyryl-CoA epimerase: fadB.
  (2S,3S)-3-Hydroxy-2-methylbutanoyl-CoA <=> 2-Methylacetoacetyl-CoA. (2S,3S)-3-Hydroxy-2-methylbutanoyl-CoA + NAD+ <=> 2-Methylacetoacetyl-CoA + NADH + H+ (R04203, EC 1.1.1.35). Catalysed by 3-hydroxyacyl-CoA dehydrogenase / enoyl-CoA hydratase / 3-hydroxybutyryl-CoA epimerase: fadB.
  (2S,3S)-3-Hydroxy-2-methylbutanoyl-CoA <=> 2-Methylbut-2-enoyl-CoA. (2S,3S)-3-Hydroxy-2-methylbutanoyl-CoA <=> 2-Methylbut-2-enoyl-CoA + H2O (R04204, EC 4.2.1.17). Catalysed by enoyl-CoA hydratase: echA8_2, echA14, MHIB_16900, echA17; 3-hydroxyacyl-CoA dehydrogenase / enoyl-CoA hydratase / 3-hydroxybutyryl-CoA epimerase: fadB.
  2-Methylbut-2-enoyl-CoA <=> (S)-2-Methylbutanoyl-CoA. (S)-2-Methylbutanoyl-CoA + Acceptor <=> 2-Methylbut-2-enoyl-CoA + Reduced acceptor (R03172, EC 1.3.8.5, 1.3.8.7). Catalysed by acyl-CoA dehydrogenase: MHIB_02120, MHIB_02420, MHIB_02460, MHIB_03630, MHIB_04320, acd_1, MHIB_22660, MHIB_22720, MHIB_23980, MHIB_32660, MHIB_35480; short-chain 2-methylacyl-CoA dehydrogenase: fadE19.
  Cortolone <=> Tetrahydrocortisone. Cortolone + NAD+ <=> Tetrahydrocortisone + NADH + H+ (R04831, EC 1.1.1.53). Catalysed by 3alpha(or 20beta)-hydroxysteroid dehydrogenase: MHIB_30100, MHIB_33520, MHIB_33870.
  Cortol <=> Urocortisol. Cortol + NAD+ <=> Urocortisol + NADH + H+ (R04834, EC 1.1.1.53). Catalysed by 3alpha(or 20beta)-hydroxysteroid dehydrogenase: MHIB_30100, MHIB_33520, MHIB_33870.
  Pregnanediol <=> Pregnanolone. Pregnanediol + NAD+ <=> Pregnanolone + NADH + H+ (R04847, EC 1.1.1.53). Catalysed by 3alpha(or 20beta)-hydroxysteroid dehydrogenase: MHIB_30100, MHIB_33520, MHIB_33870.
  3-(3-Hydroxyphenyl)propanoic acid <=> 3-(2,3-Dihydroxyphenyl)propanoate. 3-(3-Hydroxyphenyl)propanoic acid + Oxygen + NADH + H+ <=> 3-(2,3-Dihydroxyphenyl)propanoate + H2O + NAD+ (R06786, EC 1.14.13.127). Catalysed by 3-(3-hydroxy-phenyl)propionate hydroxylase: mhpA_1, mhpA_2.
  5-Hydroxyindoleacetaldehyde <=> 5-Hydroxyindoleacetate. 5-Hydroxyindoleacetaldehyde + NAD+ + H2O <=> 5-Hydroxyindoleacetate + H+ + NADH (R04903, EC 1.2.1.3). Catalysed by aldehyde dehydrogenase (NAD+): MHIB_00780, MHIB_23950, MHIB_27880, MHIB_28710, MHIB_29160, aldA_1, MHIB_33150, MHIB_40540, aldA_2.
  L-Selenocysteine <=> L-Selenocystathionine. O-Phosphorylhomoserine + L-Selenocysteine <=> L-Selenocystathionine + Orthophosphate (R04944, EC 2.5.1.48). Catalysed by cystathionine gamma-synthase: metB.
  L-Selenocystathionine <=> Selenohomocysteine. L-Selenocystathionine + H2O <=> Selenohomocysteine + Ammonia + Pyruvate (R04941, EC 4.4.1.13). Catalysed by cysteine-S-conjugate beta-lyase: MHIB_07460.
  Selenohomocysteine <=> L-Selenomethionine. Selenohomocysteine + 5-Methyltetrahydropteroyltri-L-glutamate <=> L-Selenomethionine + Tetrahydropteroyltri-L-glutamate (R09365, EC 2.1.1.13, 2.1.1.14). Catalysed by 5-methyltetrahydrofolate--homocysteine methyltransferase: MHIB_12140; 5-methyltetrahydropteroyltriglutamate--homocysteine methyltransferase: metE.
  L-Selenomethionine <=> Selenomethionyl-tRNA(Met). ATP + L-Selenomethionine + tRNA(Met) <=> AMP + Diphosphate + Selenomethionyl-tRNA(Met) (R04773, EC 6.1.1.10). Catalysed by methionyl-tRNA synthetase: metG (MHIB_04640).
  L-Selenocysteine <=> L-Selenocystathionine. O-Succinyl-L-homoserine + L-Selenocysteine <=> L-Selenocystathionine + Succinate (R04946, EC 2.5.1.48). Catalysed by cystathionine gamma-synthase: metB.
  trans-3-Chloroacrylic acid <=> trans-3-Chloroallyl aldehyde. trans-3-Chloroallyl aldehyde + H2O <=> trans-3-Chloroacrylic acid + 2 H+ (R05237, EC 1.2.1.3). Catalysed by aldehyde dehydrogenase (NAD+): MHIB_00780, MHIB_23950, MHIB_27880, MHIB_28710, MHIB_29160, aldA_1, MHIB_33150, MHIB_40540, aldA_2.
  trans-3-Chloroallyl aldehyde <=> trans-3-Chloro-2-propene-1-ol. trans-3-Chloro-2-propene-1-ol + NAD+ <=> trans-3-Chloroallyl aldehyde + NADH + H+ (R05233, EC 1.1.1.1). Catalysed by alcohol dehydrogenase: MHIB_18460; S-(hydroxymethyl)glutathione dehydrogenase / alcohol dehydrogenase: MHIB_30120, MHIB_33530; alcohol dehydrogenase, propanol-preferring: adhA.
  trans-3-Chloro-2-propene-1-ol <=> trans-1,3-Dichloropropene. trans-1,3-Dichloropropene + H2O <=> trans-3-Chloro-2-propene-1-ol + Hydrochloric acid (R05367, EC 3.8.1.5). Catalysed by haloalkane dehalogenase: MHIB_37560.
  cis-3-Chloroacrylic acid <=> cis-3-Chloroallyl aldehyde. cis-3-Chloroallyl aldehyde + H2O <=> cis-3-Chloroacrylic acid + 2 H+ (R05238, EC 1.2.1.3). Catalysed by aldehyde dehydrogenase (NAD+): MHIB_00780, MHIB_23950, MHIB_27880, MHIB_28710, MHIB_29160, aldA_1, MHIB_33150, MHIB_40540, aldA_2.
  cis-3-Chloroallyl aldehyde <=> cis-3-Chloro-2-propene-1-ol. cis-3-Chloro-2-propene-1-ol + NAD+ <=> cis-3-Chloroallyl aldehyde + NADH + H+ (R05234, EC 1.1.1.1). Catalysed by alcohol dehydrogenase: MHIB_18460; S-(hydroxymethyl)glutathione dehydrogenase / alcohol dehydrogenase: MHIB_30120, MHIB_33530; alcohol dehydrogenase, propanol-preferring: adhA.
  cis-3-Chloro-2-propene-1-ol <=> cis-1,3-Dichloropropene. cis-1,3-Dichloropropene + H2O <=> cis-3-Chloro-2-propene-1-ol + Hydrochloric acid (R05368, EC 3.8.1.5). Catalysed by haloalkane dehalogenase: MHIB_37560.
  Chloroacetic acid <=> Chloroacetaldehyde. Chloroacetaldehyde + NAD+ + H2O <=> Chloroacetic acid + NADH + H+ (R05286, EC 1.2.1.3). Catalysed by aldehyde dehydrogenase (NAD+): MHIB_00780, MHIB_23950, MHIB_27880, MHIB_28710, MHIB_29160, aldA_1, MHIB_33150, MHIB_40540, aldA_2.
  2-Chloroethanol <=> 1,2-Dichloroethane. 1,2-Dichloroethane + H2O <=> 2-Chloroethanol + Hydrochloric acid (R05284, EC 3.8.1.5). Catalysed by haloalkane dehalogenase: MHIB_37560.
  Chloroacetic acid <=> Glycolate. Chloroacetic acid + H2O <=> Glycolate + Hydrochloric acid (R05287, EC 3.8.1.2). Catalysed by 2-haloacid dehalogenase: dehII (MHIB_03210).
  Adipyl-CoA <=> 5-Carboxy-2-pentenoyl-CoA. Adipyl-CoA + FAD <=> 5-Carboxy-2-pentenoyl-CoA + FADH2 (R06943, EC 1.3.99.-). Catalysed by acyl-CoA dehydrogenase: MHIB_13640.
  cis-2-Chloro-4-carboxymethylenebut-2-en-1,4-olide <=> 2-Chloromaleylacetate. cis-2-Chloro-4-carboxymethylenebut-2-en-1,4-olide + H2O <=> 2-Chloromaleylacetate (R05511, EC 3.1.1.45). Catalysed by carboxymethylenebutenolidase: MHIB_19560.
  4'-Hydroxyacetophenone <=> 4-Hydroxyphenyl acetate. 4'-Hydroxyacetophenone + NADPH + H+ + Oxygen <=> 4-Hydroxyphenyl acetate + NADP+ + H2O (R06892, EC 1.14.13.84). Catalysed by 4-hydroxyacetophenone monooxygenase: MHIB_26590.
  4-Fluoromuconolactone <=> 2-Maleylacetate. 4-Fluoromuconolactone + H2O <=> 2-Maleylacetate + Hydrofluoric acid (R08121, EC 3.1.1.45). Catalysed by carboxymethylenebutenolidase: MHIB_19560.
  Propane <=> Propan-2-ol. Propane + NADH + H+ + Oxygen <=> Propan-2-ol + NAD+ + H2O (R10702, EC 1.14.13.227). Catalysed by propane 2-monooxygenase large subunit: MHIB_39880; propane 2-monooxygenase small subunit: MHIB_39860.
  (S)-2-Aminobutanoate <=> 2-Oxobutanoate. (S)-2-Aminobutanoate + 2-Oxoglutarate <=> 2-Oxobutanoate + L-Glutamate (R10991, EC 2.6.1.42). Catalysed by branched-chain amino acid aminotransferase: ilvE.
  (S)-2-Aminobutanoate <=> gamma-L-Glutamyl-L-2-aminobutyrate. ATP + L-Glutamate + (S)-2-Aminobutanoate <=> ADP + Orthophosphate + gamma-L-Glutamyl-L-2-aminobutyrate (R10993, EC 6.3.2.2). Catalysed by glutamate---cysteine ligase: egtA.
  Triacylated phosphatidyl-myo-inositol tetramannoside <=> Triacylated phosphatidyl-myo-inositol pentamannoside. beta-D-Mannosylphosphodecaprenol + Triacylated phosphatidyl-myo-inositol tetramannoside <=> Decaprenol phosphate + Triacylated phosphatidyl-myo-inositol pentamannoside (R11997, EC 2.4.1.-). Catalysed by alpha-1,2-mannosyltransferase: pimE (MHIB_06680).
  Bilirubin <=> Biliverdin. Bilirubin + Oxidised coenzyme F420-(gamma-Glu)n <=> Biliverdin + Reduced coenzyme F420-(gamma-Glu)n (R12481, EC 1.3.98.-). Catalysed by F420H(2)-dependent biliverdin reductase: MHIB_15680.
  1,3,4,6-Tetrachloro-1,4-cyclohexadiene + H2O <=> 2,4,5-Trichloro-2,5-cyclohexadiene-1-ol + Hydrochloric acid (R05369, EC 3.8.1.5). Catalysed by haloalkane dehalogenase: MHIB_37560.
  2,4,5-Trichloro-2,5-cyclohexadiene-1-ol + H2O <=> 2,5-Dichloro-2,5-cyclohexadiene-1,4-diol + Hydrochloric acid (R05370, EC 3.8.1.5). Catalysed by haloalkane dehalogenase: MHIB_37560.

Other genes on the map:
  MHIB_05920: steroid Delta-isomerase [K01822; EC 5.3.3.1]
  MHIB_30560: hypothetical protein [K01822; EC 5.3.3.1]
  atpB (MHIB_07970): F-type H+-transporting ATPase subunit a [K02108]
  atpF (MHIB_07990): F-type H+-transporting ATPase subunit b [K02109]
  atpFH (MHIB_08000): F-type H+-transporting ATPase subunit b [K02109, K02113]
  MHIB_07980: F-type H+-transporting ATPase subunit c [K02110]
  atpA (MHIB_08010): ATP synthase subunit alpha [K02111; EC 7.1.2.2, 7.2.2.1]
  atpD (MHIB_08030): ATP synthase subunit beta [K02112; EC 7.1.2.2, 7.2.2.1]
  atpC (MHIB_08040): F-type H+-transporting ATPase subunit epsilon [K02114]
  atpG (MHIB_08020): F-type H+-transporting ATPase subunit gamma [K02115]
  ctaD (MHIB_22060): putative cytochrome c oxidase subunit 1 [K02274; EC 7.1.1.9]
  ctaC (MHIB_11460): cytochrome c oxidase subunit 2 [K02275; EC 7.1.1.9]
  MHIB_11540: cytochrome b [K02276; EC 7.1.1.9]
  pbpB (MHIB_11830): penicillin-binding protein PbpB [K03587; EC 3.4.16.4]
  MHIB_04630: dehydrogenase [K03885; EC 1.6.5.9]
  MHIB_13470: dehydrogenase [K03885; EC 1.6.5.9]
  ndh (MHIB_14180): NADH dehydrogenase [K03885; EC 1.6.5.9]
  qcrC (MHIB_11530): cytochrome bc1 complex cytochrome c subunit [K03889; EC 7.1.1.8]
  qcrA (MHIB_11520): cytochrome bc1 complex Rieske iron-sulfur subunit [K03890; EC 7.1.1.8]
  qcrB (MHIB_11510): cytochrome bc1 complex cytochrome b subunit [K03891; EC 7.1.1.8]
  pbpA (MHIB_36430): penicillin-binding protein A [K05364]
  dacB2 (MHIB_20720): D-alanyl-D-alanine carboxypeptidase [K07258; EC 3.4.16.4]
  dacB1 (MHIB_25670): D-alanyl-D-alanine carboxypeptidase [K07258; EC 3.4.16.4]
  MHIB_31720: D-alanyl-D-alanine carboxypeptidase/D-alanyl-D-alanine-endopeptidase [K07259; EC 3.4.16.4, 3.4.21.-]
  aftA (MHIB_36870): arabinofuranosyltransferase AftA [K13686; EC 2.4.2.46]
  MHIB_34450: arabinofuranosyltransferase [K13687; EC 2.4.2.-]
  MHIB_12580: mannosyltransferase [K14340; EC 2.4.1.-]
  desA3_1 (MHIB_03560): NADPH-dependent stearoyl-CoA 9-desaturase [K22769; EC 1.14.19.-]
  desA3_2 (MHIB_23730): NADPH-dependent stearoyl-CoA 9-desaturase [K22769; EC 1.14.19.-]
  MHIB_34200: fatty acid desaturase [K22769; EC 1.14.19.-]
  ctaF (MHIB_11470): putative cytochrome c oxidase polypeptide 4 [K27109; EC 7.1.1.9]
  MHIB_24610: cell wall biosynthesis protein [K27775]

The pathway described above: Metabolic pathways - Mycolicibacter hiberniae
KEGG pathway mhib01100

Modules complete in this genome:
  Valine/isoleucine biosynthesis, pyruvate => valine / 2-oxobutanoate => isoleucine (M00019)
  Serine biosynthesis, glycerate-3P => serine (M00020)
  Cysteine biosynthesis, serine => cysteine (M00021)
  GABA (gamma-Aminobutyrate) shunt (M00027)
  Histidine biosynthesis, PRPP => histidine (M00026)
  Ornithine biosynthesis, glutamate => ornithine (M00028)
  Methionine degradation (M00035)
  De novo purine biosynthesis, PRPP + glutamine => IMP (M00048)
  Adenine ribonucleotide biosynthesis, IMP => ADP,ATP (M00049)
  Guanine ribonucleotide biosynthesis, IMP => GDP,GTP (M00050)
  Pyrimidine ribonucleotide biosynthesis, UMP => UDP/UTP,CDP/CTP (M00052)
  Ectoine biosynthesis, aspartate => ectoine (M00033)
  Deoxyribonucleotide biosynthesis, ADP/GDP/CDP/UDP => dATP/dGTP/dCTP/dUTP (M00053)
  beta-Oxidation, acyl-CoA synthesis (M00086)
  NADH:quinone oxidoreductase, prokaryotes (M00144)
  Succinate dehydrogenase, prokaryotes (M00149)
  Citrate cycle, first carbon oxidation, oxaloacetate => 2-oxoglutarate (M00010)
  Citrate cycle, second carbon oxidation, 2-oxoglutarate => oxaloacetate (M00011)
  Glyoxylate cycle (M00012)
  Glycolysis, core module involving three-carbon compounds (M00002)
  Gluconeogenesis, oxaloacetate => fructose-6P (M00003)
  Pentose phosphate pathway (Pentose phosphate cycle) (M00004)
  PRPP biosynthesis, ribose-5P => PRPP (M00005)
  Pentose phosphate pathway, oxidative phase, glucose-6P => ribulose-5P (M00006)
  Glycolysis (Embden-Meyerhof pathway), glucose => pyruvate (M00001)
  NAD biosynthesis, aspartate => quinolinate => NAD (M00115)
  Pantothenate biosynthesis, valine/L-aspartate => pantothenate (M00119)
  Pentose phosphate pathway, non-oxidative phase, fructose-6P => ribose-5P (M00007)
  Citrate cycle (TCA cycle, Krebs cycle) (M00009)
  Proline biosynthesis, glutamate => proline (M00015)
  Lysine biosynthesis, succinyl-DAP pathway, aspartate => lysine (M00016)
  Methionine biosynthesis, aspartate => homoserine => methionine (M00017)
  Threonine biosynthesis, aspartate => homoserine => threonine (M00018)
  Coenzyme A biosynthesis, pantothenate => CoA (M00120)
  Cobalamin biosynthesis, cobyrinate a,c-diamide => cobalamin (M00122)
  Biotin biosynthesis, pimeloyl-ACP/CoA => biotin (M00123)
  Acylglycerol degradation (M00098)
  Propanoyl-CoA metabolism, propanoyl-CoA => succinyl-CoA (M00741)
  Assimilatory sulfate reduction, sulfate => H2S (M00176)
  Trans-cinnamate degradation, trans-cinnamate => acetyl-CoA (M00545)
  Cytochrome bc1 complex respiratory unit (M00151)
  Cytochrome c oxidase, prokaryotes (M00155)
  Glycine cleavage system (M00621)
  Galactose degradation, Leloir pathway, galactose => alpha-D-glucose-1P (M00632)
  UDP-Gal biosynthesis, Gal => UDP-Gal (M00554)
  Dissimilatory nitrate reduction, nitrate => ammonia (M00530)
  Isoleucine biosynthesis, threonine => 2-oxobutanoate => isoleucine (M00570)
  F-type ATPase, prokaryotes and chloroplasts (M00157)
  Phosphate acetyltransferase-acetate kinase pathway, acetyl-CoA => acetate (M00579)
  Leucine biosynthesis, 2-oxoisovalerate => 2-oxoisocaproate (M00432)
  Fatty acid biosynthesis, initiation (M00082)
  Fatty acid biosynthesis, elongation (M00083)
  Pyruvate oxidation, pyruvate => acetyl-CoA (M00307)
  beta-Oxidation (M00087)
  Phosphatidylethanolamine (PE) biosynthesis, PA => PS => PE (M00093)
  Arginine biosynthesis, ornithine => arginine (M00844)
  Siroheme biosynthesis, glutamyl-tRNA => siroheme (M00846)
  dTDP-L-Rha biosynthesis, Glc-1P => dTDP-L-Rha (M00793)
  Glycogen biosynthesis, glucose-1P => glycogen/starch (M00854)
  Lipoic acid biosynthesis, plants and bacteria, octanoyl-ACP => dihydrolipoyl-E2/H (M00881)
  Pyrimidine deoxyribonucleotide biosynthesis, UDP => dTTP (M00938)
  Heme biosynthesis, bacteria, glutamyl-tRNA => coproporphyrin III => heme (M00926)
  UDP-GlcNAc biosynthesis, prokaryotes, Fru-6P => UDP-GlcNAc (M00909)
  Pyridoxal phosphate biosynthesis, R5P + glyceraldehyde-3P + glutamine => pyridoxal-P (M00916)
  UDP-MurNAc biosynthesis, Fru-6P => UDP-MurNAc (M00995)
  GDP-L-Fuc biosynthesis, GDP-Man => GDP-L-Fuc (M01016)
  Ergothioneine biosynthesis, bacteria, histidine => ergothioneine (M01062)
  Galactofuranan biosynthesis, decaprenyl phosphate + UDP-GlcNAc (+ dTDP-Rha/UDP-Galf) => GL-5 (M00888)
  Mycolic acid biosynthesis, meromycolic acid + alpha-carboxyacyl-CoA + trehalose => TMM => TDM/mAGP/GMM (M00887)
  UDP-Galf biosynthesis, UDP-Glc => UDP-Galf (M01004)
  Meromycolic acid biosynthesis, initiation and elongation FAS II (KasA) (M00885)
  Methylcitrate cycle (M00982)
  GDP-Man biosynthesis, Fru-6P => GDP-Man (M01000)
  Meromycolic acid biosynthesis, initiation and elongation FAS II (KasA and KasB) (M00886)

Related pathways:
  Glycolysis / Gluconeogenesis; Citrate cycle (TCA cycle); Pentose phosphate pathway; Pentose and glucuronate interconversions; Fructose and mannose metabolism; Galactose metabolism; Fatty acid biosynthesis; Fatty acid degradation; Steroid biosynthesis; Secondary bile acid biosynthesis; Ubiquinone and other terpenoid-quinone biosynthesis; Oxidative phosphorylation; Arginine biosynthesis; Purine metabolism; Pyrimidine metabolism; Alanine, aspartate and glutamate metabolism; Glycine, serine and threonine metabolism; Monobactam biosynthesis; Cysteine and methionine metabolism; Valine, leucine and isoleucine degradation; Valine, leucine and isoleucine biosynthesis; Lysine biosynthesis; Lysine degradation; Arginine and proline metabolism; Carbapenem biosynthesis; Histidine metabolism; Tyrosine metabolism; Phenylalanine metabolism; Chlorocyclohexane and chlorobenzene degradation; Benzoate degradation; Fluorobenzoate degradation; Tryptophan metabolism; Phenylalanine, tyrosine and tryptophan biosynthesis; Novobiocin biosynthesis; beta-Alanine metabolism; Taurine and hypotaurine metabolism; Selenocompound metabolism; Cyanoamino acid metabolism; D-Amino acid metabolism; Glutathione metabolism; Starch and sucrose metabolism; Other types of O-glycan biosynthesis; Mannose type O-glycan biosynthesis; Amino sugar and nucleotide sugar metabolism; Streptomycin biosynthesis; Polyketide sugar unit biosynthesis; Acarbose and validamycin biosynthesis; Lipopolysaccharide biosynthesis; O-Antigen nucleotide sugar biosynthesis; O-Antigen repeat unit biosynthesis; Exopolysaccharide biosynthesis; Peptidoglycan biosynthesis; Teichoic acid biosynthesis; Glycerolipid metabolism; Inositol phosphate metabolism; Glycerophospholipid metabolism; alpha-Linolenic acid metabolism; Sphingolipid metabolism; Pyruvate metabolism; Dioxin degradation; Xylene degradation; Toluene degradation; Polycyclic aromatic hydrocarbon degradation; Chloroalkane and chloroalkene degradation; Naphthalene degradation; Aminobenzoate degradation; Glyoxylate and dicarboxylate metabolism; Propanoate metabolism; Styrene degradation; Butanoate metabolism; C5-Branched dibasic acid metabolism; One carbon pool by folate; Methane metabolism; Thiamine metabolism; Riboflavin metabolism; Vitamin B6 metabolism; Nicotinate and nicotinamide metabolism; Pantothenate and CoA biosynthesis; Biotin metabolism; Lipoic acid metabolism; Folate biosynthesis; Porphyrin metabolism; Terpenoid backbone biosynthesis; Limonene degradation; Pinene, camphor and geraniol degradation; Nitrogen metabolism; Sulfur metabolism; Caprolactam degradation; Steroid degradation; Biosynthesis of unsaturated fatty acids; Biosynthesis of siderophore group nonribosomal peptides; Biosynthesis of enediyne antibiotics
